Glycerophospholipid metabolism in Streptococcus mutans
Subsystem of 1309.331 (emmamglass/PATHGENN), a genome-scale metabolic model of Streptococcus mutans. It holds 13 reactions and 11 genes.
The model file names no subsystems; reactions are grouped by the subsystem or pathway that their identifiers have in BiGG, VMH, KEGG or MetaCyc, so a group may be only a fragment of its pathway.
Identifiers like smut:SMUGS5_07175 are KEGG genes, often of other species, which seem to stand in for this genome's matching genes.

1. CDP-2,3-di-O-geranylgeranyl-sn-glycerol synthase (rxn25970_c), EC 2.7.7.67
   2,3-Bis-O-(geranylgeranyl)glycerol 1-phosphate + CTP <=> CDP-2,3-bis-O-(geranylgeranyl)-sn-glycerol + PPi  (cytosol)
   Genes: smut:SMUGS5_07175

2. Glycerophosphodiester phosphodiesterase (Glycerophosphoethanolamine) (rxn29959_c), EC 3.1.4.2, 3.1.4.46
   Glycerophosphoethanolamine + H2O => Aminoethanol + H+ + Glycerol-3-phosphate  (cytosol)
   Genes: srat:FY406_00345 or smc:SmuNN2025_1274

3. 1.1.1.8-RXN (rxn37873_c), EC 1.1.1.94
   NAD + Glycerol-3-phosphate <=> NADH + H+ + Glycerone-phosphate  (cytosol)
   Genes: smc:SmuNN2025_1626

4. Glycerol-3-Phosphate Dehydrogenase (Nad(P)+)-(Nadp) (rxn31786_c), EC 1.1.1.94
   NADP + Glycerol-3-phosphate <=> NADPH + H+ + Glycerone-phosphate  (cytosol)
   Genes: smc:SmuNN2025_1626

5. CDPdiacylglycerol:sn-glycerol-3-phosphate 3-phosphatidyltransferase (rxn06045_c), EC 2.7.8.5
   Glycerol-3-phosphate + CDP-diacylglycerol <=> CMP + H+ + Phosphatidylglycerophosphate  (cytosol)
   Genes: smu:SMU_2151

6. Phosphatidylglycerophosphate phosphohydrolase (rxn06080_c), EC 3.1.3.27
   Phosphatidylglycerophosphate + H2O <=> Phosphate + Phosphatidylglycerol  (cytosol)
   Genes: sagn:W903_1707

7. cardiolipin synthase (rxn07267_c), EC 2.7.8.-
   2 Phosphatidylglycerol <=> Glycerol + Cardiolipin  (cytosol)
   Genes: smu:SMU_988 or anr:Ana3638_18280

8. CTP:sn-glycerol-3-phosphate cytidylyltransferase (rxn00621_c), EC 2.7.7.39
   CTP + Glycerol-3-phosphate <=> PPi + CDPglycerol  (cytosol)

9. Phosphatidylethanolamine phosphatidohydrolase (rxn06086_c), EC 3.1.4.4
   H2O + Phosphatidylethanolamine <=> H+ + Aminoethanol + 1,2-diacyl-sn-glycerol 3-phosphate  (cytosol)
   Genes: amk:AMBLS11_15450

10. CTP:phosphatidate cytidyltransferase (rxn06043_c), EC 2.7.7.41
   1,2-diacyl-sn-glycerol 3-phosphate + CTP <=> CDP-diacylglycerol + PPi  (cytosol)
   Genes: smu:SMU_1785

11. Phosphatidylcholine phosphatidohydrolase (rxn05963_c), EC 3.1.4.4
   Lecithin + H2O <=> H+ + Choline + 1,2-diacyl-sn-glycerol 3-phosphate  (cytosol)
   Genes: amk:AMBLS11_15450

12. Sn-Glycero-3-Phosphocholine Glycerophosphohydrolase (rxn33398_c), EC 3.1.4.2, 3.1.4.46
   Glycerophosphocholine + H2O => Choline + H+ + Glycerol-3-phosphate  (cytosol)
   Genes: srat:FY406_00345 or smc:SmuNN2025_1274

13. Phsophatidyl-L-serine carboxy-lyase (rxn06090_c), EC 4.1.1.65
   ps_BS + H+ <=> Phosphatidylethanolamine + CO2  (cytosol)
   Genes: lbj:LBJ_1632

Genes: smu:SMU_988, anr:Ana3638_18280, smu:SMU_1785, smc:SmuNN2025_1626, smut:SMUGS5_07175, srat:FY406_00345, smc:SmuNN2025_1274, sagn:W903_1707, smu:SMU_2151, lbj:LBJ_1632, amk:AMBLS11_15450